# Fatty acid biosynthesis - Wolbachia endosymbiont of Litomosoides sigmodontis
KEGG pathway wel00061
Organism: Wolbachia endosymbiont of Litomosoides sigmodontis (Prokaryotes > Bacteria > Alphaproteobacteria > Wolbachia)
Projected from a reference pathway through KEGG orthologs, so not all of it need apply to this organism.
Class: Metabolism > Lipid metabolism

Fatty acid biosynthesis, elongation (module M00083, complete in this genome)
Step 1: Acetyl-[acyl-carrier protein] + Malonyl-[acyl-carrier protein] => Acetoacetyl-[acp]. Acetyl-[acyl-carrier protein] + Malonyl-[acyl-carrier protein] <=> Acetoacetyl-[acp] + CO2 + Acyl-carrier protein (R04355, EC 2.3.1.179). Catalysed by 3-oxoacyl-[acyl-carrier-protein] synthase II: fabF (GOY07_03070).
Step 2: Acetoacetyl-[acp] <=> (3R)-3-Hydroxybutanoyl-[acyl-carrier protein]. (3R)-3-Hydroxybutanoyl-[acyl-carrier protein] + NADP+ <=> Acetoacetyl-[acp] + NADPH + H+ (R04533, EC 1.1.1.100). Catalysed by 3-oxoacyl-[acyl-carrier protein] reductase: fabG (GOY07_01230).
Step 3: (3R)-3-Hydroxybutanoyl-[acyl-carrier protein] <=> But-2-enoyl-[acyl-carrier protein]. (3R)-3-Hydroxybutanoyl-[acyl-carrier protein] <=> But-2-enoyl-[acyl-carrier protein] + H2O (R04428, EC 4.2.1.59). Catalysed by 3-hydroxyacyl-[acyl-carrier-protein] dehydratase: fabZ (GOY07_03725).
Step 4: But-2-enoyl-[acyl-carrier protein] <=> Butyryl-[acp]. Butyryl-[acp] + NAD+ <=> But-2-enoyl-[acyl-carrier protein] + NADH + H+ (R04429, EC 1.3.1.9). Catalysed by enoyl-[acyl-carrier protein] reductase I: GOY07_02895; enoyl-[acyl-carrier protein] reductase II: GOY07_03545. Alternatively: Butyryl-[acp] + NADP+ <=> But-2-enoyl-[acyl-carrier protein] + NADPH + H+ (R04430, EC 1.3.1.10). Catalysed by enoyl-[acyl-carrier protein] reductase I: GOY07_02895.
Step 5: Butyryl-[acp] + Malonyl-[acyl-carrier protein] => 3-Oxohexanoyl-[acp]. Butyryl-[acp] + Malonyl-[acyl-carrier protein] <=> 3-Oxohexanoyl-[acp] + CO2 + Acyl-carrier protein (R04952, EC 2.3.1.179). Catalysed by 3-oxoacyl-[acyl-carrier-protein] synthase II: fabF.
Step 6: 3-Oxohexanoyl-[acp] <=> (3R)-3-Hydroxyhexanoyl-[acyl-carrier protein]. (3R)-3-Hydroxyhexanoyl-[acyl-carrier protein] + NADP+ <=> 3-Oxohexanoyl-[acp] + NADPH + H+ (R04953, EC 1.1.1.100). Catalysed by 3-oxoacyl-[acyl-carrier protein] reductase: fabG.
Step 7: (3R)-3-Hydroxyhexanoyl-[acyl-carrier protein] <=> trans-Hex-2-enoyl-[acp]. (3R)-3-Hydroxyhexanoyl-[acyl-carrier protein] <=> trans-Hex-2-enoyl-[acp] + H2O (R04954, EC 4.2.1.59). Catalysed by 3-hydroxyacyl-[acyl-carrier-protein] dehydratase: fabZ.
Step 8: trans-Hex-2-enoyl-[acp] <=> Hexanoyl-[acp]. Hexanoyl-[acp] + NAD+ <=> trans-Hex-2-enoyl-[acp] + NADH + H+ (R04955, EC 1.3.1.9). Catalysed by enoyl-[acyl-carrier protein] reductase I: GOY07_02895; enoyl-[acyl-carrier protein] reductase II: GOY07_03545. Alternatively: Hexanoyl-[acp] + NADP+ <=> trans-Hex-2-enoyl-[acp] + NADPH + H+ (R04956, EC 1.3.1.10). Catalysed by enoyl-[acyl-carrier protein] reductase I: GOY07_02895.
Step 9: Hexanoyl-[acp] + Malonyl-[acyl-carrier protein] => 3-Oxooctanoyl-[acp]. Hexanoyl-[acp] + Malonyl-[acyl-carrier protein] <=> 3-Oxooctanoyl-[acp] + CO2 + Acyl-carrier protein (R04957, EC 2.3.1.179). Catalysed by 3-oxoacyl-[acyl-carrier-protein] synthase II: fabF.
Step 10: 3-Oxooctanoyl-[acp] <=> (3R)-3-Hydroxyoctanoyl-[acyl-carrier protein]. (3R)-3-Hydroxyoctanoyl-[acyl-carrier protein] + NADP+ <=> 3-Oxooctanoyl-[acp] + NADPH + H+ (R04536, EC 1.1.1.100). Catalysed by 3-oxoacyl-[acyl-carrier protein] reductase: fabG.
Step 11: (3R)-3-Hydroxyoctanoyl-[acyl-carrier protein] <=> trans-Oct-2-enoyl-[acp]. (3R)-3-Hydroxyoctanoyl-[acyl-carrier protein] <=> trans-Oct-2-enoyl-[acp] + H2O (R04537, EC 4.2.1.59). Catalysed by 3-hydroxyacyl-[acyl-carrier-protein] dehydratase: fabZ.
Step 12: trans-Oct-2-enoyl-[acp] <=> Octanoyl-[acp]. Octanoyl-[acp] + NAD+ <=> trans-Oct-2-enoyl-[acp] + NADH + H+ (R04958, EC 1.3.1.9). Catalysed by enoyl-[acyl-carrier protein] reductase I: GOY07_02895; enoyl-[acyl-carrier protein] reductase II: GOY07_03545. Alternatively: Octanoyl-[acp] + NADP+ <=> trans-Oct-2-enoyl-[acp] + NADPH + H+ (R04959, EC 1.3.1.10). Catalysed by enoyl-[acyl-carrier protein] reductase I: GOY07_02895.
Step 13: Octanoyl-[acp] + Malonyl-[acyl-carrier protein] => 3-Oxodecanoyl-[acp]. Octanoyl-[acp] + Malonyl-[acyl-carrier protein] <=> 3-Oxodecanoyl-[acp] + CO2 + Acyl-carrier protein (R04960, EC 2.3.1.179). Catalysed by 3-oxoacyl-[acyl-carrier-protein] synthase II: fabF.
Step 14: 3-Oxodecanoyl-[acp] <=> (3R)-3-Hydroxydecanoyl-[acyl-carrier protein]. (3R)-3-Hydroxydecanoyl-[acyl-carrier protein] + NADP+ <=> 3-Oxodecanoyl-[acp] + NADPH (R04534, EC 1.1.1.100). Catalysed by 3-oxoacyl-[acyl-carrier protein] reductase: fabG.
Step 15: (3R)-3-Hydroxydecanoyl-[acyl-carrier protein] <=> trans-Dec-2-enoyl-[acp]. (3R)-3-Hydroxydecanoyl-[acyl-carrier protein] <=> trans-Dec-2-enoyl-[acp] + H2O (R04535, EC 4.2.1.59). Catalysed by 3-hydroxyacyl-[acyl-carrier-protein] dehydratase: fabZ.
Step 16: trans-Dec-2-enoyl-[acp] <=> Decanoyl-[acp]. Decanoyl-[acp] + NAD+ <=> trans-Dec-2-enoyl-[acp] + NADH + H+ (R04961, EC 1.3.1.9). Catalysed by enoyl-[acyl-carrier protein] reductase I: GOY07_02895; enoyl-[acyl-carrier protein] reductase II: GOY07_03545. Alternatively: Decanoyl-[acp] + NADP+ <=> trans-Dec-2-enoyl-[acp] + NADPH + H+ (R04962, EC 1.3.1.10). Catalysed by enoyl-[acyl-carrier protein] reductase I: GOY07_02895.
Step 17: Decanoyl-[acp] + Malonyl-[acyl-carrier protein] => 3-Oxododecanoyl-[acp]. Decanoyl-[acp] + Malonyl-[acyl-carrier protein] <=> 3-Oxododecanoyl-[acp] + CO2 + Acyl-carrier protein (R04963, EC 2.3.1.179). Catalysed by 3-oxoacyl-[acyl-carrier-protein] synthase II: fabF.
Step 18: 3-Oxododecanoyl-[acp] <=> (3R)-3-Hydroxydodecanoyl-[acyl-carrier protein]. (3R)-3-Hydroxydodecanoyl-[acyl-carrier protein] + NADP+ <=> 3-Oxododecanoyl-[acp] + NADPH + H+ (R04964, EC 1.1.1.100). Catalysed by 3-oxoacyl-[acyl-carrier protein] reductase: fabG.
Step 19: (3R)-3-Hydroxydodecanoyl-[acyl-carrier protein] <=> trans-Dodec-2-enoyl-[acp]. (3R)-3-Hydroxydodecanoyl-[acyl-carrier protein] <=> trans-Dodec-2-enoyl-[acp] + H2O (R04965, EC 4.2.1.59). Catalysed by 3-hydroxyacyl-[acyl-carrier-protein] dehydratase: fabZ.
Step 20: trans-Dodec-2-enoyl-[acp] <=> Dodecanoyl-[acyl-carrier protein]. Dodecanoyl-[acyl-carrier protein] + NAD+ <=> trans-Dodec-2-enoyl-[acp] + NADH + H+ (R04724, EC 1.3.1.9). Catalysed by enoyl-[acyl-carrier protein] reductase I: GOY07_02895; enoyl-[acyl-carrier protein] reductase II: GOY07_03545. Alternatively: Dodecanoyl-[acyl-carrier protein] + NADP+ <=> trans-Dodec-2-enoyl-[acp] + NADPH + H+ (R04725, EC 1.3.1.10). Catalysed by enoyl-[acyl-carrier protein] reductase I: GOY07_02895.
Step 21: Dodecanoyl-[acyl-carrier protein] + Malonyl-[acyl-carrier protein] => 3-Oxotetradecanoyl-[acp]. Dodecanoyl-[acyl-carrier protein] + Malonyl-[acyl-carrier protein] <=> 3-Oxotetradecanoyl-[acp] + CO2 + Acyl-carrier protein (R04726, EC 2.3.1.179). Catalysed by 3-oxoacyl-[acyl-carrier-protein] synthase II: fabF.
Step 22: 3-Oxotetradecanoyl-[acp] <=> (3R)-3-Hydroxytetradecanoyl-[acyl-carrier protein]. (3R)-3-Hydroxytetradecanoyl-[acyl-carrier protein] + NADP+ <=> 3-Oxotetradecanoyl-[acp] + NADPH + H+ (R04566, EC 1.1.1.100). Catalysed by 3-oxoacyl-[acyl-carrier protein] reductase: fabG.
Step 23: (3R)-3-Hydroxytetradecanoyl-[acyl-carrier protein] <=> trans-Tetradec-2-enoyl-[acp]. (3R)-3-Hydroxytetradecanoyl-[acyl-carrier protein] <=> trans-Tetradec-2-enoyl-[acp] + H2O (R04568, EC 4.2.1.59). Catalysed by 3-hydroxyacyl-[acyl-carrier-protein] dehydratase: fabZ.
Step 24: trans-Tetradec-2-enoyl-[acp] <=> Tetradecanoyl-[acp]. Tetradecanoyl-[acp] + NAD+ <=> trans-Tetradec-2-enoyl-[acp] + NADH + H+ (R04966, EC 1.3.1.9). Catalysed by enoyl-[acyl-carrier protein] reductase I: GOY07_02895; enoyl-[acyl-carrier protein] reductase II: GOY07_03545. Alternatively: Tetradecanoyl-[acp] + NADP+ <=> trans-Tetradec-2-enoyl-[acp] + NADPH + H+ (R04967, EC 1.3.1.10). Catalysed by enoyl-[acyl-carrier protein] reductase I: GOY07_02895.
Step 25: Tetradecanoyl-[acp] + Malonyl-[acyl-carrier protein] => 3-Oxohexadecanoyl-[acp]. Tetradecanoyl-[acp] + Malonyl-[acyl-carrier protein] <=> 3-Oxohexadecanoyl-[acp] + CO2 + Acyl-carrier protein (R04968, EC 2.3.1.179). Catalysed by 3-oxoacyl-[acyl-carrier-protein] synthase II: fabF.
Step 26: 3-Oxohexadecanoyl-[acp] <=> (3R)-3-Hydroxypalmitoyl-[acyl-carrier protein]. (3R)-3-Hydroxypalmitoyl-[acyl-carrier protein] + NADP+ <=> 3-Oxohexadecanoyl-[acp] + NADPH + H+ (R04543, EC 1.1.1.100). Catalysed by 3-oxoacyl-[acyl-carrier protein] reductase: fabG.
Step 27: (3R)-3-Hydroxypalmitoyl-[acyl-carrier protein] <=> trans-Hexadec-2-enoyl-[acp]. (3R)-3-Hydroxypalmitoyl-[acyl-carrier protein] <=> trans-Hexadec-2-enoyl-[acp] + H2O (R04544, EC 4.2.1.59). Catalysed by 3-hydroxyacyl-[acyl-carrier-protein] dehydratase: fabZ.
Step 28: trans-Hexadec-2-enoyl-[acp] <=> Hexadecanoyl-[acp]. Hexadecanoyl-[acp] + NAD+ <=> trans-Hexadec-2-enoyl-[acp] + NADH + H+ (R04969, EC 1.3.1.9). Catalysed by enoyl-[acyl-carrier protein] reductase I: GOY07_02895; enoyl-[acyl-carrier protein] reductase II: GOY07_03545. Alternatively: Hexadecanoyl-[acp] + NADP+ <=> trans-Hexadec-2-enoyl-[acp] + NADPH + H+ (R04970, EC 1.3.1.10). Catalysed by enoyl-[acyl-carrier protein] reductase I: GOY07_02895.

Fatty acid biosynthesis, initiation (module M00082, partly present)
Step 1: Acetyl-CoA <=> Malonyl-CoA. Reaction R00742. No gene is listed for this step.
Step 2: Malonyl-CoA => Malonyl-[acyl-carrier protein]. Malonyl-CoA + Acyl-carrier protein <=> CoA + Malonyl-[acyl-carrier protein] (R01626, EC 2.3.1.39). Catalysed by [acyl-carrier-protein] S-malonyltransferase: fabD (GOY07_00730).
Step 3: From the substrate of step 1: Acetyl-CoA => Acetyl-[acyl-carrier protein]. Reaction R01624. No gene is listed for this step.
Step 4: Acetyl-[acyl-carrier protein] + Malonyl-[acyl-carrier protein] => Acetoacetyl-[acp]. Reaction R04355 (fabF), as in step 1 of module M00083.
Alternative to steps 3-4: Acetyl-CoA + Malonyl-[acyl-carrier protein] => Acetoacetyl-[acp]. Acetyl-CoA + Malonyl-[acyl-carrier protein] <=> Acetoacetyl-[acp] + CoA + CO2 (R10707, EC 2.3.1.180). Catalysed by 3-oxoacyl-[acyl-carrier-protein] synthase III: fabH (GOY07_03195).

Further reactions
Acyl-[acyl-carrier protein] + Malonyl-[acyl-carrier protein] => 3-Oxoacyl-[acyl-carrier protein]. Acyl-[acyl-carrier protein] + Malonyl-[acyl-carrier protein] <=> 3-Oxoacyl-[acyl-carrier protein] + CO2 + Acyl-carrier protein (R02768, EC 2.3.1.179). Catalysed by 3-oxoacyl-[acyl-carrier-protein] synthase II: fabF.
3-Oxoacyl-[acyl-carrier protein] <=> (3R)-3-Hydroxyacyl-[acyl-carrier protein]. (3R)-3-Hydroxyacyl-[acyl-carrier protein] + NADP+ <=> 3-Oxoacyl-[acyl-carrier protein] + NADPH + H+ (R02767, EC 1.1.1.100). Catalysed by 3-oxoacyl-[acyl-carrier protein] reductase: fabG.
(3R)-3-Hydroxyacyl-[acyl-carrier protein] <=> trans-2,3-Dehydroacyl-[acyl-carrier protein]. (3R)-3-Hydroxyacyl-[acyl-carrier protein] <=> trans-2,3-Dehydroacyl-[acyl-carrier protein] + H2O (R10208, EC 4.2.1.59). Catalysed by 3-hydroxyacyl-[acyl-carrier-protein] dehydratase: fabZ.
trans-2,3-Dehydroacyl-[acyl-carrier protein] <=> Acyl-[acyl-carrier protein]. Acyl-[acyl-carrier protein] + NAD+ <=> trans-2,3-Dehydroacyl-[acyl-carrier protein] + NADH + H+ (R01403, EC 1.3.1.9). Catalysed by enoyl-[acyl-carrier protein] reductase I: GOY07_02895; enoyl-[acyl-carrier protein] reductase II: GOY07_03545.
trans-2,3-Dehydroacyl-[acyl-carrier protein] <=> Acyl-[acyl-carrier protein]. Acyl-[acyl-carrier protein] + NADP+ <=> trans-2,3-Dehydroacyl-[acyl-carrier protein] + NADPH + H+ (R01404, EC 1.3.1.10). Catalysed by enoyl-[acyl-carrier protein] reductase I: GOY07_02895.
Hexadecanoyl-[acp] + Malonyl-[acyl-carrier protein] => 3-Oxostearoyl-[acp]. Hexadecanoyl-[acp] + Malonyl-[acyl-carrier protein] <=> 3-Oxostearoyl-[acp] + Acyl-carrier protein + CO2 (R07762, EC 2.3.1.179). Catalysed by 3-oxoacyl-[acyl-carrier-protein] synthase II: fabF.
3-Oxostearoyl-[acp] <=> (3R)-3-Hydroxyoctadecanoyl-[acyl-carrier protein]. 3-Oxostearoyl-[acp] + NADPH + H+ <=> (3R)-3-Hydroxyoctadecanoyl-[acyl-carrier protein] + NADP+ (R07763, EC 1.1.1.100). Catalysed by 3-oxoacyl-[acyl-carrier protein] reductase: fabG.
(3R)-3-Hydroxyoctadecanoyl-[acyl-carrier protein] <=> (2E)-Octadecenoyl-[acp]. (3R)-3-Hydroxyoctadecanoyl-[acyl-carrier protein] <=> (2E)-Octadecenoyl-[acp] + H2O (R07764, EC 2.3.1.-, 4.2.1.-). Catalysed by 3-hydroxyacyl-[acyl-carrier-protein] dehydratase: fabZ.
(2E)-Octadecenoyl-[acp] <=> Octadecanoyl-[acyl-carrier protein]. (2E)-Octadecenoyl-[acp] + NADH + H+ <=> Octadecanoyl-[acyl-carrier protein] + NAD+ (R07765, EC 1.3.1.9). Catalysed by enoyl-[acyl-carrier protein] reductase I: GOY07_02895; enoyl-[acyl-carrier protein] reductase II: GOY07_03545.

Other genes on the map
acpP (GOY07_03075): acyl carrier protein [K02078]

Modules complete in this genome
Fatty acid biosynthesis, elongation (M00083)
